# Cardiolipin Biosynthesis CL(8:0/14:0/a-17:0/18:2(9Z,11Z)) (SMP0309072)

Organism: Mus musculus
Category: Metabolite Pathway / Metabolic

## Summary
Cardiolipin (CL) is an important component of the inner mitochondrial membrane where it constitutes about 20% of the total lipid composition. It is essential for the optimal function of numerous enzymes that are involved in mitochondrial energy metabolism (Wikipedia). Cardiolipin biosynthesis occurs mainly in the mitochondria, but there also exists an alternative synthesis route for CDP-diacylglycerol that takes place in the endoplasmic reticulum. This second route may supplement this pathway. All membrane-localized enzymes are coloured dark green in the image. First, dihydroxyacetone phosphate (or glycerone phosphate) from glycolysis is used by the cytosolic enzyme glycerol-3-phosphate dehydrogenase [NAD(+)] to synthesize sn-glycerol 3-phosphate. Second, the mitochondrial outer membrane enzyme glycerol-3-phosphate acyltransferase esterifies an acyl-group to the sn-1 position of sn-glycerol 3-phosphate to form 1-acyl-sn-glycerol 3-phosphate (lysophosphatidic acid or LPA). Third, the enzyme 1-acyl-sn-glycerol-3-phosphate acyltransferase converts LPA into phosphatidic acid (PA or 1,2-diacyl-sn-glycerol 3-phosphate) by esterifying an acyl-group to the sn-2 position of the glycerol backbone. PA is then transferred to the inner mitochondrial membrane to continue cardiolipin synthesis. Fourth, magnesium-dependent phosphatidate cytidylyltransferase catalyzes the conversion of PA into CDP-diacylglycerol. Fifth, CDP-diacylglycerol--glycerol-3-phosphate 3-phosphatidyltransferase synthesizes phosphatidylglycerophosphate (PGP). Sixth, phosphatidylglycerophosphatase and protein-tyrosine phosphatase dephosphorylates PGP to form phosphatidylglycerol (PG). Last, cardiolipin synthase catalyzes the synthesis of cardiolipin by transferring a phosphatidyl group from a second CDP-diacylglycerol to PG. It requires a divalent metal cation cofactor.

## References
PMID 3027100, PMID 3755721, PMID 3015943, PMID 1721057, PMID 16682971, PMID 16141072